One subsystem of EMBL GEMs Lactobacillus ingluviei str Autruche 4, a genome-scale metabolic model of Lactobacillus ingluviei str Autruche 4: 6 reactions and 3 genes.
The model file names no subsystems; reactions are grouped by the subsystem or pathway that their identifiers have in BiGG, VMH, KEGG or MetaCyc, so a group may be only a fragment of its pathway.

reaction | equation | compartment | EC | gene rule | PMID
Mevalonate kinase  atp | ATP + R Mevalonate → ADP + H+ + R 5 Phosphomevalonate | cytosol | 2.7.1.36 | WP_019205620.1 | -
Phosphomevalonate kinase | ATP + R 5 Phosphomevalonate → ADP + R 5 Diphosphomevalonate | cytosol | 2.7.4.2 | WP_019205622.1 | -
Diphosphomevalonate decarboxylase | ATP + R 5 Diphosphomevalonate → ADP + CO2 + Isopentenyl diphosphate + Phosphate | cytosol | 4.1.1.33 | WP_019205621.1 | -
Mevalonate kinase  ctp | CTP + R Mevalonate → CDP + H+ + R 5 Phosphomevalonate | cytosol | 2.7.1.36 | WP_019205620.1 | -
Mevalonate kinase  gtp | GTP + R Mevalonate → GDP + H+ + R 5 Phosphomevalonate | cytosol | 2.7.1.36 | WP_019205620.1 | -
Mevalonate kinase  utp | UTP + R Mevalonate → H+ + UDP + R 5 Phosphomevalonate | cytosol | 2.7.1.36 | WP_019205620.1 | -

Subsystem: Sterol Biosynthesis